One subsystem of 1262952.0 (lanl/friendlyNets), a genome-scale metabolic model of Ruminococcus sp. CAG:177: 3 reactions and 5 genes.
The model file names no subsystems; reactions are grouped by the subsystem or pathway that their identifiers have in BiGG, VMH, KEGG or MetaCyc, so a group may be only a fragment of its pathway.

1. (R,R)-tartrate hydro-lyase (oxaloacetate-forming), EC 4.2.1.32
   Tartrate => H2O + Oxaloacetate  (cytosol)
   Genes: CDB42433.1 or CDB42634.1

2. 4-hydroxy-2-oxoglutarate glyoxylate-lyase (pyruvate-forming), EC 4.1.3.16, 4.1.3.42
   4-Hydroxy-2-oxoglutarate <=> Glyoxalate + Pyruvate  (cytosol)
   Genes: CDB41248.1 and CDB41248.1

3. 2-Phosphoglycolate phosphohydrolase, EC 3.1.3.18
   2-Phosphoglycolate + H2O => Glycolate + Phosphate  (cytosol)
   Genes: CDB42884.1 or CDB41458.1

Subsystem: Glyoxylate and dicarboxylate metabolism